Drug metabolism - other enzymes in Bifidobacterium scardovii (metagenomic species pangenome msp_0469c)
Subsystem of Gut microbiome atlas model msp_0469c, a genome-scale metabolic model of Bifidobacterium scardovii (metagenomic species pangenome msp_0469c). It holds 9 reactions.
The model file names no subsystems; reactions are grouped by the subsystem or pathway that their identifiers have in BiGG, VMH, KEGG or MetaCyc, so a group may be only a fragment of its pathway.

1. alpha-fluoro-beta-ureidopropionic acid amidohydrolase, EC 3.5.1.6
   H2O + 2 H+ + 2-Fluoro-3-ureidopropionic acid → CO2 + NH3 + alpha-Fluoro-beta-alanine  (cytosol)

2. 5-fluorouridine:phosphate alpha-D-ribosyltransferase, EC 2.4.2.3
   Ribose 1-phosphate + 5-FU ⇌ Phosphate + H+ + 5-Fluorouridine  (cytosol)

3. 5-fluorouridine monophosphate:diphosphate, EC 2.4.2.10
   PRPP + 5-FU → PPi + 5-Fluorouridine monophosphate  (cytosol)

4. 6-thioinosine 5'-monophosphate:diphosphate, EC 2.4.2.8
   PRPP + Mercaptopurine ⇌ PPi + 6-Thioinosine 5'-monophosphate  (cytosol)

5. 6-thioinosine 5'-monophosphate:NAD+ oxidoreductase, EC 1.1.1.205
   H2O + NAD + 6-Thioinosine 5'-monophosphate ⇌ NADH + H+ + 6-Thioxanthine 5'-monophosphate  (cytosol)

6. 6-methylthiopurine 5'-monophosphate ribonucleotide:diphosphate, EC 2.4.2.8
   PRPP + 6-Methylmercaptopurine → PPi + 6-Methylthioinosine-5'-monophosphate  (cytosol)

7. 6-thioguanosine monophosphate:diphosphate, EC 2.4.2.8
   PRPP + Thioguanine ⇌ PPi + 6-Thioguanosine monophosphate  (cytosol)

8. 6-thioxanthine 5'-monophosphate:L-glutamine amido-ligase, EC 6.3.5.2
   PPi + AMP + L-Glutamate + H+ + 6-Thioguanosine monophosphate → H2O + ATP + L-Glutamine + 6-Thioxanthine 5'-monophosphate  (cytosol)

9. SN38 glucuronide glucuronosohydrolase, EC 3.2.1.31
   H2O + SN-38G → Glucuronate + SN-38  (cytosol)